A KEGG organism pathway
Organism: Chlamydia psittaci 84/55 (Prokaryotes > Bacteria > Chlamydiota > Chlamydia)
Projected from a reference pathway through KEGG orthologs, so not all of it need apply to this organism.

Genes:
* dnaK (B595_0276): molecular chaperone DnaK [K04043]
* B595_0744: TCP-1/cpn60 chaperonin family protein [K04077; EC 5.6.1.7]
* B595_1125: 60 kDa chaperonin [K04077; EC 5.6.1.7]

Name of this pathway: Integrated stress response (ISR) signaling pathway - Chlamydia psittaci 84/55
KEGG pathway cpsb04156
Class: Cellular Processes > Cell growth and death
